A KEGG organism pathway
Organism: Paraburkholderia sp. 22B1P (Prokaryotes > Bacteria > Betaproteobacteria > Paraburkholderia)
Genes are placed on KEGG's reference pathway by orthology. The organism may not use every step.
Only part of this genome's gene assignments is listed here. (part 8 of 10)

## Further reactions
AMP <=> Adenine. AMP + Diphosphate <=> Adenine + 5-Phospho-alpha-D-ribose 1-diphosphate (R00190, EC 2.4.2.7). Catalysed by adenine phosphoribosyltransferase: PBP221_03470.
P1,P4-Bis(5'-adenosyl)tetraphosphate <=> ADP. ADP + ATP <=> Orthophosphate + P1,P4-Bis(5'-adenosyl)tetraphosphate (R00126, EC 2.7.7.53). Catalysed by sulfate adenylyltransferase (ADP) / ATP adenylyltransferase: PBP221_71740.
ATP <=> 3',5'-Cyclic AMP. ATP <=> 3',5'-Cyclic AMP + Diphosphate (R00089, EC 4.6.1.1). Catalysed by adenylate cyclase: PBP221_38300, PBP221_52420.
3',5'-Cyclic AMP <=> AMP. 3',5'-Cyclic AMP + H2O <=> AMP (R00191, EC 3.1.4.53). Catalysed by 3',5'-cyclic-AMP phosphodiesterase: PBP221_10950.
dATP <=> dADP. dATP + Pyruvate <=> dADP + Phosphoenolpyruvate (R01138, EC 2.7.1.40). Catalysed by pyruvate kinase: pyk.
dADP <=> dAMP. ATP + dAMP <=> ADP + dADP (R01547, EC 2.7.4.3). Catalysed by adenylate kinase: adk.
dAMP <=> Deoxyadenosine. dAMP + H2O <=> Deoxyadenosine + Orthophosphate (R02088, EC 3.1.3.5). Catalysed by 5'-nucleotidase: PBP221_03850; 5'/3'-nucleotidase: surE.
Methanesulfonic acid <=> Sulfite. Methanesulfonic acid + Reduced FMN + Oxygen <=> FMN + Sulfite + H2O + Formaldehyde (R10206, EC 1.14.14.34, 1.14.14.5). Catalysed by FMN reductase: PBP221_50370; alkanesulfonate monooxygenase: ssuD (PBP221_18900), PBP221_72940, PBP221_73540.
L-Methionine <=> L-Methionine S-oxide. L-Methionine + Thioredoxin disulfide + H2O <=> L-Methionine S-oxide + Thioredoxin (R02025, EC 1.8.4.14). Catalysed by L-methionine (R)-S-oxide reductase: PBP221_55640.
Cob(I)yrinate a,c diamide <=> Adenosyl cobyrinate a,c diamide. Cob(I)yrinate a,c diamide + ATP <=> Adenosyl cobyrinate a,c diamide + Triphosphate (R05220, EC 2.5.1.17). Catalysed by cob(I)alamin adenosyltransferase: PBP221_26920; cob(I)alamin adenosyltransferase: cobO.
1-(5'-Phosphoribosyl)-5-amino-4-imidazolecarboxamide <=> 5-Amino-4-imidazolecarboxyamide. 1-(5'-Phosphoribosyl)-5-amino-4-imidazolecarboxamide + Diphosphate <=> 5-Amino-4-imidazolecarboxyamide + 5-Phospho-alpha-D-ribose 1-diphosphate (R04378, EC 2.4.2.7). Catalysed by adenine phosphoribosyltransferase: PBP221_03470.
Hypoxanthine <=> Adenine. Adenine + H2O <=> Hypoxanthine + Ammonia (R01244, EC 3.5.4.2). Catalysed by adenine deaminase: PBP221_07690.
IMP <=> Hypoxanthine. IMP + Diphosphate <=> Hypoxanthine + 5-Phospho-alpha-D-ribose 1-diphosphate (R01132, EC 2.4.2.8). Catalysed by hypoxanthine phosphoribosyltransferase: PBP221_28260.
Dimethylallyl diphosphate <=> tRNA containing 6-isopentenyladenosine. Dimethylallyl diphosphate + tRNA adenine <=> Diphosphate + tRNA containing 6-isopentenyladenosine (R01122, EC 2.5.1.75). Catalysed by tRNA dimethylallyltransferase: miaA (PBP221_26630).
3-Methyl-2-oxobutanoic acid <=> L-Valine. L-Valine + Pyruvate <=> 3-Methyl-2-oxobutanoic acid + L-Alanine (R01215, EC 2.6.1.66). Catalysed by alanine-synthesizing transaminase: PBP221_18340.
alpha-D-Glucose <=> D-Fructose (R00878, EC 5.3.1.5). Catalysed by xylose isomerase: xylA (PBP221_25490).
D-Fructose <=> D-Fructose 6-phosphate. ATP + D-Fructose <=> ADP + D-Fructose 6-phosphate (R00760, EC 2.7.1.4). Catalysed by fructokinase: PBP221_01820, PBP221_85650.
D-Fructose 1-phosphate <=> Glycerone phosphate. D-Fructose 1-phosphate <=> Glycerone phosphate + D-Glyceraldehyde (R02568, EC 4.1.2.13). Catalysed by fructose-bisphosphate aldolase, class I: PBP221_50760; fructose-bisphosphate aldolase, class II: fba.
D-Mannose <=> D-Mannose 6-phosphate. Protein N(pi)-phospho-L-histidine + D-Mannose <=> Protein histidine + D-Mannose 6-phosphate (R02630, EC 2.7.1.191). Catalysed by mannose PTS system EIIA component: PBP221_02740.
alpha-D-Glucose <=> beta-D-Glucose (R01602, EC 5.1.3.3). Catalysed by aldose 1-epimerase: PBP221_01050, PBP221_25510, PBP221_27920.
beta-D-Glucose <=> beta-D-Glucose 6-phosphate. ATP + beta-D-Glucose <=> ADP + beta-D-Glucose 6-phosphate (R01600, EC 2.7.1.2). Catalysed by glucokinase: PBP221_06770.
beta-D-Glucose <=> beta-D-Glucose 6-phosphate. Polyphosphate + beta-D-Glucose <=> Polyphosphate + beta-D-Glucose 6-phosphate (R02187, EC 2.7.1.63). Catalysed by polyphosphate glucokinase: PBP221_25690.
CMP <=> Cytidine. CMP + H2O <=> Cytidine + Orthophosphate (R00511, EC 3.1.3.5). Catalysed by 5'-nucleotidase: PBP221_03850; 5'/3'-nucleotidase: surE.
Uracil <=> Cytosine. Cytosine + H2O <=> Uracil + Ammonia (R00974, EC 3.5.4.1). Catalysed by cytosine/creatinine deaminase: PBP221_11240.
Uracil <=> Pseudouridine 5'-phosphate. Uracil + D-Ribose 5-phosphate <=> Pseudouridine 5'-phosphate + H2O (R01055, EC 4.2.1.70). Catalysed by pseudouridylate synthase: PBP221_75130.
Cytidine <=> Cytosine. Cytidine + Orthophosphate <=> Cytosine + alpha-D-Ribose 1-phosphate (R02296, EC 2.4.2.2). Catalysed by purine/pyrimidine-nucleoside phosphorylase: PBP221_71390.
CDP <=> CMP. ATP + CMP <=> ADP + CDP (R00512, EC 2.7.4.25). Catalysed by CMP/dCMP kinase: cmk (PBP221_08040).
dCTP <=> dUTP. dCTP + H2O <=> dUTP + Ammonia (R02325, EC 3.5.4.13). Catalysed by dCTP deaminase: dcd (PBP221_24060).
dUDP <=> dUMP. ATP + dUMP <=> ADP + dUDP (R02098, EC 2.7.4.9). Catalysed by dTMP kinase: tmk.
(S)-5-Amino-3-oxohexanoic acid <=> L-3-Aminobutyryl-CoA. (S)-5-Amino-3-oxohexanoic acid + Acetyl-CoA <=> L-3-Aminobutyryl-CoA + Acetoacetate (R10564, EC 2.3.1.247). Catalysed by 3-keto-5-aminohexanoate cleavage enzyme: PBP221_61040, PBP221_86310.
L-Pipecolate <=> Delta1-Piperideine-2-carboxylate. L-Pipecolate + NAD+ <=> Delta1-Piperideine-2-carboxylate + NADH + H+ (R02201, EC 1.5.1.1). Catalysed by 1-piperideine-2-carboxylate/1-pyrroline-2-carboxylate reductase [NAD(P)H]: PBP221_42720.
L-Serine <=> D-Serine (R00589, EC 5.1.1.10). Catalysed by amino-acid racemase: PBP221_11230.
D-Serine <=> Pyruvate. D-Serine <=> Pyruvate + Ammonia (R00221, EC 4.3.1.18). Catalysed by D-serine dehydratase: dsdA (PBP221_76780).
L-Serine <=> Dehydroalanine. L-Serine <=> Dehydroalanine + H2O (R00590, EC 4.3.1.17). Catalysed by L-serine dehydratase: PBP221_32160, PBP221_42770; L-serine/L-threonine ammonia-lyase: PBP221_45540.
L-Serine <=> 5,10-Methylenetetrahydromethanopterin. L-Serine + 5,6,7,8-Tetrahydromethanopterin <=> 5,10-Methylenetetrahydromethanopterin + Glycine + H2O (R09099, EC 2.1.2.1). Catalysed by glycine hydroxymethyltransferase: glyA, PBP221_43110.
D-Glycerate <=> 2-Hydroxy-3-oxopropanoate. D-Glycerate + NAD+ <=> 2-Hydroxy-3-oxopropanoate + NADH + H+ (R01745, EC 1.1.1.60). Catalysed by 2-hydroxy-3-oxopropionate reductase: PBP221_18620, PBP221_72730.
D-Glycerate <=> 2-Hydroxy-3-oxopropanoate. D-Glycerate + NADP+ <=> 2-Hydroxy-3-oxopropanoate + NADPH + H+ (R01747, EC 1.1.1.60). Catalysed by 2-hydroxy-3-oxopropionate reductase: PBP221_18620, PBP221_72730.
N-Acetyl-D-glucosamine <=> N-Acetyl-alpha-D-glucosamine 1-phosphate. N-Acetyl-D-glucosamine + ATP <=> N-Acetyl-alpha-D-glucosamine 1-phosphate + ADP (R08968, EC 2.7.1.162, 2.7.1.-). Catalysed by N-acetylmuramate 1-kinase: PBP221_04110.
Chitobiose <=> N-Acetyl-D-glucosamine. Chitobiose + H2O <=> 2 N-Acetyl-D-glucosamine (R00022, EC 3.2.1.52). Catalysed by beta-N-acetylhexosaminidase: nagZ (PBP221_09120).
Uroporphyrinogen I <=> Coproporphyrinogen I. Uroporphyrinogen I <=> Coproporphyrinogen I + 4 CO2 (R04972, EC 4.1.1.37). Catalysed by uroporphyrinogen decarboxylase: hemE.
Protoporphyrin <=> Magnesium protoporphyrin. ATP + Protoporphyrin + Magnesium cation + H2O <=> ADP + Orthophosphate + Magnesium protoporphyrin + 2 H+ (R03877, EC 6.6.1.1). Catalysed by magnesium chelatase subunit I: PBP221_43870.
Heme <=> Heme O. Heme + H2O + trans,trans-Farnesyl diphosphate <=> Heme O + Diphosphate (R07411, EC 2.5.1.141). Catalysed by heme o synthase: cyoE (PBP221_02990).
Heme O <=> Heme A. Heme O + H2O + 2 Acceptor <=> Heme A + 2 Reduced acceptor (R07412, EC 1.17.99.9). Catalysed by heme a synthase: PBP221_02980.
L-Proline <=> 1-Pyrroline-2-carboxylate. L-Proline + NAD+ <=> 1-Pyrroline-2-carboxylate + NADH + H+ (R01246, EC 1.5.1.1). Catalysed by 1-piperideine-2-carboxylate/1-pyrroline-2-carboxylate reductase [NAD(P)H]: PBP221_42720.
L-Proline <=> 1-Pyrroline-2-carboxylate. L-Proline + NADP+ <=> 1-Pyrroline-2-carboxylate + NADPH + H+ (R01249, EC 1.5.1.1). Catalysed by 1-piperideine-2-carboxylate/1-pyrroline-2-carboxylate reductase [NAD(P)H]: PBP221_42720.
L-Proline <=> Hydroxyproline. L-Proline + 2-Oxoglutarate + Oxygen <=> Hydroxyproline + Succinate + CO2 (R01252, EC 1.14.11.2). Catalysed by prolyl 4-hydroxylase: PBP221_46940.
Hydroxyproline <=> L-1-Pyrroline-3-hydroxy-5-carboxylate. Hydroxyproline + NAD+ <=> L-1-Pyrroline-3-hydroxy-5-carboxylate + NADH + H+ (R03291, EC 1.5.1.2). Catalysed by pyrroline-5-carboxylate reductase: proC, PBP221_64370.
Hydroxyproline <=> L-1-Pyrroline-3-hydroxy-5-carboxylate. Hydroxyproline + NADP+ <=> L-1-Pyrroline-3-hydroxy-5-carboxylate + NADPH + H+ (R03293, EC 1.5.1.2). Catalysed by pyrroline-5-carboxylate reductase: proC, PBP221_64370.
L-Proline <=> D-Proline (R01255, EC 5.1.1.4). Catalysed by proline racemase: PBP221_42710.
alpha-D-Ribose 1-phosphate <=> D-Ribose 5-phosphate (R01057, EC 5.4.2.2). Catalysed by phosphomannomutase / phosphoglucomutase: PBP221_24850.
UMP <=> Uridine. UMP + H2O <=> Uridine + Orthophosphate (R00963, EC 3.1.3.5). Catalysed by 5'-nucleotidase: PBP221_03850; 5'/3'-nucleotidase: surE.
UMP <=> Uracil. UMP + Diphosphate <=> Uracil + 5-Phospho-alpha-D-ribose 1-diphosphate (R00966, EC 2.4.2.9). Catalysed by uracil phosphoribosyltransferase: upp (PBP221_22850); pyrimidine operon attenuation protein / uracil phosphoribosyltransferase: pyrR (PBP221_25330).
Thiamin diphosphate <=> Thiamin monophosphate. Thiamin diphosphate + H2O <=> Thiamin monophosphate + Orthophosphate (R00615, EC 3.6.1.-). Catalysed by ribosome biogenesis GTPase / thiamine phosphate phosphatase: rsgA.
Thiamin diphosphate <=> Thiamin triphosphate. Thiamin diphosphate + ADP <=> Thiamin triphosphate + AMP (R11319, EC 2.7.4.3). Catalysed by adenylate kinase: adk.
1-Phosphatidyl-D-myo-inositol <=> Inositol 1-phosphate. 1-Phosphatidyl-D-myo-inositol + H2O <=> Inositol 1-phosphate + 1,2-Diacyl-sn-glycerol (R03332, EC 3.1.4.3). Catalysed by phospholipase C: PBP221_10530, PBP221_44530, PBP221_46800, PBP221_70830, PBP221_77630, PBP221_84240.
Inositol 1-phosphate <=> myo-Inositol. Inositol 1-phosphate + H2O <=> myo-Inositol + Orthophosphate (R01185, EC 3.1.3.25). Catalysed by myo-inositol-1(or 4)-monophosphatase: PBP221_12070, PBP221_71050.
myo-Inositol <=> 2,4,6/3,5-Pentahydroxycyclohexanone. myo-Inositol + NAD+ <=> 2,4,6/3,5-Pentahydroxycyclohexanone + NADH + H+ (R01183, EC 1.1.1.18). Catalysed by myo-inositol 2-dehydrogenase / D-chiro-inositol 1-dehydrogenase: iolG (PBP221_10010), PBP221_10020.
2,4,6/3,5-Pentahydroxycyclohexanone <=> 3D-3,5/4-Trihydroxycyclohexane-1,2-dione. 2,4,6/3,5-Pentahydroxycyclohexanone <=> 3D-3,5/4-Trihydroxycyclohexane-1,2-dione + H2O (R02782, EC 4.2.1.44). Catalysed by inosose dehydratase: iolE (PBP221_09940).
3D-3,5/4-Trihydroxycyclohexane-1,2-dione <=> 5-Deoxy-D-glucuronate. 3D-3,5/4-Trihydroxycyclohexane-1,2-dione + H2O <=> 5-Deoxy-D-glucuronate (R08603, EC 3.7.1.22). Catalysed by 3D-(3,5/4)-trihydroxycyclohexane-1,2-dione acylhydrolase (decyclizing): iolD (PBP221_09950).
5-Deoxy-D-glucuronate <=> 2-Deoxy-5-keto-D-gluconic acid (R08503, EC 5.3.1.30). Catalysed by 5-deoxy-glucuronate isomerase: iolB (PBP221_09930).
Menaquinone <=> Menaquinol. Menaquinone + H+ + NADH <=> Menaquinol + NAD+ (R02964, EC 1.6.5.2). Catalysed by NAD(P)H dehydrogenase (quinone): PBP221_71260, PBP221_74140, PBP221_86000; NAD(P)H dehydrogenase (quinone): wrbA (PBP221_10230), PBP221_30630, wrbA (PBP221_39040), PBP221_68550.
4-Hydroxybenzoate <=> 3,4-Dihydroxybenzoate. 4-Hydroxybenzoate + Oxygen + NADPH + H+ <=> 3,4-Dihydroxybenzoate + NADP+ + H2O (R01298, EC 1.14.13.2). Catalysed by p-hydroxybenzoate 3-monooxygenase: PBP221_54570, PBP221_55790.
2-Polyprenyl-6-methoxy-1,4-benzoquinone <=> 2-Polyprenyl-3-methyl-6-methoxy-1,4-benzoquinone. 2-Polyprenyl-6-methoxy-1,4-benzoquinone + S-Adenosyl-L-methionine <=> 2-Polyprenyl-3-methyl-6-methoxy-1,4-benzoquinone + S-Adenosyl-L-homocysteine (R08774). Catalysed by demethylmenaquinone methyltransferase / 2-methoxy-6-polyprenyl-1,4-benzoquinol methylase: ubiE.
2-Polyprenyl-3-methyl-6-methoxy-1,4-benzoquinone <=> 2-Polyprenyl-3-methyl-5-hydroxy-6-methoxy-1,4-benzoquinone. 2-Polyprenyl-3-methyl-6-methoxy-1,4-benzoquinone + Reduced acceptor + Oxygen <=> 2-Polyprenyl-3-methyl-5-hydroxy-6-methoxy-1,4-benzoquinone + Acceptor + H2O (R08775, EC 1.14.13.-). Catalysed by 3-demethoxyubiquinol 3-hydroxylase: coq7.
Links Ubiquinol and Ubiquinone. 2 Ubiquinol + Oxygen + 4 H+ <=> 2 Ubiquinone + 2 H2O + 4 H+ (R11325, EC 7.1.1.7). Catalysed by cytochrome bd ubiquinol oxidase subunit I: PBP221_03130, PBP221_42330, PBP221_48340, PBP221_67990; cytochrome bd ubiquinol oxidase subunit II: cydB (PBP221_03120), cydB (PBP221_42320), cydB (PBP221_48350), PBP221_67980, PBP221_73210.
Links Ubiquinol and Ubiquinone. 2 Ubiquinol + Oxygen + 8 H+ <=> 2 Ubiquinone + 2 H2O + 8 H+ (R11335, EC 7.1.1.3). Catalysed by cytochrome o ubiquinol oxidase subunit II: cyoA (PBP221_39230), cyoA (PBP221_55210), cyoA (PBP221_69210); cytochrome o ubiquinol oxidase subunit I: cyoB (PBP221_39240), cyoB (PBP221_55220), cyoB (PBP221_69220).
meso-2,6-Diaminoheptanedioate <=> UDP-N-acetylmuramoyl-L-alanyl-gamma-D-glutamyl-meso-2,6-diaminopimelate. ATP + UDP-N-acetylmuramoyl-L-alanyl-D-glutamate + meso-2,6-Diaminoheptanedioate <=> ADP + Orthophosphate + UDP-N-acetylmuramoyl-L-alanyl-gamma-D-glutamyl-meso-2,6-diaminopimelate (R02788, EC 6.3.2.13). Catalysed by UDP-N-acetylmuramoyl-L-alanyl-D-glutamate--2,6-diaminopimelate ligase: PBP221_28600.
UDP-N-acetylmuramoyl-L-alanyl-gamma-D-glutamyl-meso-2,6-diaminopimelate <=> UDP-N-acetylmuramoyl-L-alanyl-D-glutamyl-6-carboxy-L-lysyl-D-alanyl-D-alanine. ATP + UDP-N-acetylmuramoyl-L-alanyl-gamma-D-glutamyl-meso-2,6-diaminopimelate + D-Alanyl-D-alanine <=> ADP + Orthophosphate + UDP-N-acetylmuramoyl-L-alanyl-D-glutamyl-6-carboxy-L-lysyl-D-alanyl-D-alanine (R04617, EC 6.3.2.10). Catalysed by UDP-N-acetylmuramoyl-tripeptide--D-alanyl-D-alanine ligase: murF (PBP221_28590).
UDP-N-acetylmuramoyl-L-alanyl-D-glutamyl-6-carboxy-L-lysyl-D-alanyl-D-alanine <=> Undecaprenyl-diphospho-N-acetylmuramoyl-L-alanyl-D-glutamyl-meso-2,6-diaminopimeloyl-D-alanyl-D-alanine. UDP-N-acetylmuramoyl-L-alanyl-D-glutamyl-6-carboxy-L-lysyl-D-alanyl-D-alanine + di-trans,poly-cis-Undecaprenyl phosphate <=> UMP + Undecaprenyl-diphospho-N-acetylmuramoyl-L-alanyl-D-glutamyl-meso-2,6-diaminopimeloyl-D-alanyl-D-alanine (R05630, EC 2.7.8.13). Catalysed by phospho-N-acetylmuramoyl-pentapeptide-transferase: mraY (PBP221_28580).
Undecaprenyl-diphospho-N-acetylmuramoyl-L-alanyl-D-glutamyl-meso-2,6-diaminopimeloyl-D-alanyl-D-alanine <=> Undecaprenyl-diphospho-N-acetylmuramoyl-(N-acetylglucosamine)-L-alanyl-D-glutamyl-meso-2,6-diaminopimeloyl-D-alanyl-D-alanine. Undecaprenyl-diphospho-N-acetylmuramoyl-L-alanyl-D-glutamyl-meso-2,6-diaminopimeloyl-D-alanyl-D-alanine + UDP-N-acetyl-alpha-D-glucosamine <=> Undecaprenyl-diphospho-N-acetylmuramoyl-(N-acetylglucosamine)-L-alanyl-D-glutamyl-meso-2,6-diaminopimeloyl-D-alanyl-D-alanine + UDP (R05032, EC 2.4.1.227). Catalysed by UDP-N-acetylglucosamine--N-acetylmuramyl-(pentapeptide) pyrophosphoryl-undecaprenol N-acetylglucosamine transferase: murG (PBP221_28550).
Sucrose <=> D-Glucose + D-Fructose. Sucrose + H2O <=> D-Fructose + D-Glucose (R00801, EC 3.2.1.20). Catalysed by alpha-glucosidase: PBP221_44100, PBP221_77470.
alpha,alpha-Trehalose <=> D-Glucose. alpha,alpha-Trehalose + H2O <=> 2 D-Glucose (R00010, EC 3.2.1.28). Catalysed by alpha,alpha-trehalase: treA (PBP221_47630), treF (PBP221_59960).
UDP-glucose <=> alpha,alpha'-Trehalose 6-phosphate. UDP-glucose + alpha-D-Glucose 6-phosphate <=> UDP + alpha,alpha'-Trehalose 6-phosphate (R02737, EC 2.4.1.15). Catalysed by trehalose 6-phosphate synthase: otsA (PBP221_09250), otsA (PBP221_16500), otsA (PBP221_23620).
alpha,alpha'-Trehalose 6-phosphate <=> alpha,alpha-Trehalose. alpha,alpha'-Trehalose 6-phosphate + H2O <=> alpha,alpha-Trehalose + Orthophosphate (R02778, EC 3.1.3.12). Catalysed by trehalose 6-phosphate phosphatase: otsB (PBP221_09240).
UDP-glucose <=> Cellulose. UDP-glucose + Cellulose <=> UDP + Cellulose (R02889, EC 2.4.1.12). Catalysed by cellulose synthase (UDP-forming): bcsA (PBP221_43560).
Cellobiose <=> D-Glucose. Cellobiose + H2O <=> 2 D-Glucose (R00306, EC 3.2.1.21). Catalysed by beta-glucosidase: PBP221_45720.
Cellodextrin <=> Cellobiose. Cellodextrin + (n-2) H2O <=> (n-2) D-Glucose + Cellobiose (R02887, EC 3.2.1.21). Catalysed by beta-glucosidase: PBP221_45720.
beta-D-Glucoside <=> D-Glucose. beta-D-Glucoside + H2O <=> D-Glucose + ROH (R03527, EC 3.2.1.21). Catalysed by beta-glucosidase: PBP221_45720.
D-Glucuronolactone <=> D-Glucarate. D-Glucuronolactone + NAD+ + 2 H2O <=> D-Glucarate + NADH + H+ (R02957, EC 1.2.1.3). Catalysed by aldehyde dehydrogenase (NAD+): PBP221_05820, PBP221_14380, PBP221_21250, PBP221_23900, PBP221_38610, PBP221_39850, PBP221_40040, PBP221_41390, PBP221_51180, PBP221_62910, PBP221_68720, PBP221_74800, PBP221_75020.
D-Glucarate <=> 5-Dehydro-4-deoxy-D-glucarate. D-Glucarate <=> 5-Dehydro-4-deoxy-D-glucarate + H2O (R02752, EC 4.2.1.40). Catalysed by glucarate dehydratase: gudD (PBP221_72750).
5-Dehydro-4-deoxy-D-glucarate <=> 2,5-Dioxopentanoate. 5-Dehydro-4-deoxy-D-glucarate <=> 2,5-Dioxopentanoate + H2O + CO2 (R02279, EC 4.2.1.41). Catalysed by 5-dehydro-4-deoxyglucarate dehydratase: kdgD (PBP221_72760).
5-Dehydro-4-deoxy-D-glucarate <=> 2-Hydroxy-3-oxopropanoate. 5-Dehydro-4-deoxy-D-glucarate <=> Pyruvate + 2-Hydroxy-3-oxopropanoate (R02754, EC 4.1.2.20). Catalysed by 2-dehydro-3-deoxyglucarate aldolase: PBP221_00400, garL.
D-Glucarate <=> 2-Dehydro-3-deoxy-D-glucarate. D-Glucarate <=> 2-Dehydro-3-deoxy-D-glucarate + H2O (R08056, EC 4.2.1.40). Catalysed by glucarate dehydratase: gudD.
L-Lyxonate <=> 2-Dehydro-3-deoxy-L-arabinonate. L-Lyxonate <=> 2-Dehydro-3-deoxy-L-arabinonate + H2O (R12761, EC 4.2.1.176). Catalysed by L-lyxonate dehydratase: PBP221_15990, PBP221_86540.
2-Dehydro-3-deoxy-L-arabinonate <=> 2,5-Dioxopentanoate. 2-Dehydro-3-deoxy-L-arabinonate <=> 2,5-Dioxopentanoate + H2O (R02278, EC 4.2.1.43). Catalysed by 2-keto-3-deoxy-L-arabinonate dehydratase: PBP221_16030, PBP221_50170, PBP221_77920.
L-Arabinose <=> L-Arabinono-1,4-lactone. L-Arabinose + NAD+ <=> L-Arabinono-1,4-lactone + NADH + H+ (R01757, EC 1.1.1.376). Catalysed by L-arabinose 1-dehydrogenase: PBP221_34420.
L-Arabinono-1,4-lactone <=> L-Arabinonate. L-Arabinono-1,4-lactone + H2O <=> L-Arabinonate (R02526, EC 3.1.1.15). Catalysed by L-arabinonolactonase: PBP221_27930.
L-Arabinonate <=> 2-Dehydro-3-deoxy-L-arabinonate. L-Arabinonate <=> 2-Dehydro-3-deoxy-L-arabinonate + H2O (R02522, EC 4.2.1.25). Catalysed by L-arabonate dehydrase: PBP221_34410, PBP221_50160, PBP221_77950.
L-Arabinose <=> L-Arabinono-1,4-lactone. L-Arabinose + NADP+ <=> L-Arabinono-1,4-lactone + NADPH + H+ (R10787, EC 1.1.1.376). Catalysed by L-arabinose 1-dehydrogenase: PBP221_34420.
Toluate <=> cis-1,2-Dihydroxy-4-methylcyclohexa-3,5-diene-1-carboxylate. Toluate + Oxygen + NADPH + H+ <=> cis-1,2-Dihydroxy-4-methylcyclohexa-3,5-diene-1-carboxylate + NADP+ (R05291, EC 1.14.12.-). Catalysed by benzoate/toluate 1,2-dioxygenase subunit alpha: benA; benzoate/toluate 1,2-dioxygenase subunit beta: benB; benzoate/toluate 1,2-dioxygenase reductase component: benC.
cis-1,2-Dihydroxy-4-methylcyclohexa-3,5-diene-1-carboxylate <=> 4-Methylcatechol. cis-1,2-Dihydroxy-4-methylcyclohexa-3,5-diene-1-carboxylate + NADP+ <=> 4-Methylcatechol + CO2 + NADPH + H+ (R05293, EC 1.3.1.67). Catalysed by dihydroxycyclohexadiene carboxylate dehydrogenase: benD.
Indole-3-acetaldehyde <=> Indole-3-acetate. Indole-3-acetaldehyde + NAD+ + H2O <=> Indole-3-acetate + NADH + H+ (R02678, EC 1.2.1.3). Catalysed by aldehyde dehydrogenase (NAD+): PBP221_05820, PBP221_14380, PBP221_21250, PBP221_23900, PBP221_38610, PBP221_39850, PBP221_40040, PBP221_41390, PBP221_51180, PBP221_62910, PBP221_68720, PBP221_74800, PBP221_75020.
(Indol-3-yl)acetamide <=> Indole-3-acetate. (Indol-3-yl)acetamide + H2O <=> Indole-3-acetate + Ammonia (R03096, EC 3.5.1.4, 3.5.1.-). Catalysed by amidase: PBP221_01130, PBP221_15210, PBP221_41370, PBP221_45340, PBP221_64590, PBP221_66060, PBP221_70340, PBP221_76540, PBP221_76770; indoleacetamide hydrolase: iaaH (PBP221_50400).
(Indol-3-yl)acetamide <=> 3-Indoleacetonitrile. (Indol-3-yl)acetamide <=> 3-Indoleacetonitrile + H2O (R04020, EC 4.2.1.84). Catalysed by nitrile hydratase subunit alpha: nthA (PBP221_40310), nthA (PBP221_55000), nthA (PBP221_57490); nitrile hydratase subunit beta: nthB (PBP221_40320), nthB (PBP221_54990), nthB (PBP221_57500).
3-Indoleacetonitrile <=> Indole-3-acetate. 3-Indoleacetonitrile + 2 H2O <=> Indole-3-acetate + Ammonia (R03093, EC 3.5.5.1). Catalysed by nitrilase: PBP221_45040, PBP221_57770, PBP221_69070.
Benzoyl-CoA <=> Benzoate. ATP + Benzoate + CoA <=> AMP + Diphosphate + Benzoyl-CoA (R01422, EC 6.2.1.25). Catalysed by benzoate-CoA ligase: PBP221_10560.
4-Hydroxybenzoyl-CoA <=> 4-Hydroxybenzoate. 4-Hydroxybenzoyl-CoA + H2O <=> 4-Hydroxybenzoate + CoA (R01301, EC 3.1.2.23). Catalysed by 4-hydroxybenzoyl-CoA thioesterase: PBP221_56710, PBP221_82140.
Phenylacetyl-CoA <=> Phenylacetic acid. Phenylacetyl-CoA + H2O <=> Phenylacetic acid + CoA (R09840, EC 3.1.2.-). Catalysed by acyl-CoA thioesterase: paaI (PBP221_28750).
3-Oxoadipyl-CoA <=> 3-Oxoadipate. Succinyl-CoA + 3-Oxoadipate <=> Succinate + 3-Oxoadipyl-CoA (R02990, EC 2.8.3.6). Catalysed by 3-oxoadipate CoA-transferase, alpha subunit: PBP221_54560, PBP221_58050; 3-oxoadipate CoA-transferase, beta subunit: PBP221_54550, PBP221_58040.
3-Oxoadipate <=> 2-Maleylacetate. 3-Oxoadipate + NAD+ <=> 2-Maleylacetate + NADH + H+ (R02988, EC 1.3.1.32). Catalysed by maleylacetate reductase: tfdF, PBP221_39860.
3-Oxoadipate <=> 2-Maleylacetate. 3-Oxoadipate + NADP+ <=> 2-Maleylacetate + NADPH + H+ (R02989, EC 1.3.1.32). Catalysed by maleylacetate reductase: tfdF, PBP221_39860.
3,4-Dihydroxyphenylacetaldehyde <=> 3,4-Dihydroxyphenylacetate. 3,4-Dihydroxyphenylacetaldehyde + NAD+ + H2O <=> 3,4-Dihydroxyphenylacetate + NADH + H+ (R03300, EC 1.2.1.39). Catalysed by phenylacetaldehyde dehydrogenase: PBP221_37240, PBP221_52610.
L-Formylkynurenine <=> Formylanthranilate. L-Formylkynurenine + H2O <=> Formylanthranilate + L-Alanine (R03936, EC 3.7.1.3). Catalysed by kynureninase: kynU.
Formylanthranilate <=> Anthranilate. Formylanthranilate + H2O <=> Formate + Anthranilate (R00988, EC 3.5.1.9). Catalysed by arylformamidase: kynB.
Anthranilate <=> L-Kynurenine. L-Kynurenine + H2O <=> Anthranilate + L-Alanine (R00987, EC 3.7.1.3). Catalysed by kynureninase: kynU.
3-Hydroxyanthranilate <=> Cinnavalininate. 2 3-Hydroxyanthranilate + 4 Oxygen <=> Cinnavalininate + 2 Superoxide + 2 Hydrogen peroxide + 2 H+ (R02670, EC 1.11.1.21, 1.11.1.6). Catalysed by catalase: PBP221_15400, PBP221_27020, PBP221_37100, katE, PBP221_44960, PBP221_55660, PBP221_69670; catalase-peroxidase: katG.
Nicotinate D-ribonucleotide <=> Nicotinate. Nicotinate D-ribonucleotide + Diphosphate + ADP + Orthophosphate <=> Nicotinate + 5-Phospho-alpha-D-ribose 1-diphosphate + ATP + H2O + H+ (R01724, EC 6.3.4.21). Catalysed by nicotinate phosphoribosyltransferase: pncB (PBP221_08740).
Nicotinate <=> Nicotinamide. Nicotinamide + H2O <=> Nicotinate + Ammonia (R01268, EC 3.5.1.19). Catalysed by nicotinamidase/pyrazinamidase: pncA (PBP221_16710).
Nicotinate D-ribonucleotide <=> Deamino-NAD+. Deamino-NAD+ + H2O <=> AMP + Nicotinate D-ribonucleotide (R03004, EC 3.6.1.22). Catalysed by NAD+ diphosphatase: nudC (PBP221_38370).
Nicotinate D-ribonucleotide <=> Nicotinate D-ribonucleoside. Nicotinate D-ribonucleotide + H2O <=> Nicotinate D-ribonucleoside + Orthophosphate (R03346, EC 3.1.3.5). Catalysed by 5'-nucleotidase: PBP221_03850; 5'/3'-nucleotidase: surE.
NAD+ <=> NADP+. ATP + NAD+ <=> ADP + NADP+ (R00104, EC 2.7.1.23). Catalysed by NAD+ kinase: PBP221_26830.
NAD+ <=> NADP+. NADPH + NAD+ + H+ <=> NADP+ + NADH + H+ (R13176, EC 7.1.1.1). Catalysed by proton-translocating NAD(P)+ transhydrogenase subunit alpha: PBP221_27250, PBP221_27260, PBP221_58180, PBP221_58190; proton-translocating NAD(P)+ transhydrogenase subunit beta: PBP221_27240, PBP221_39990, PBP221_58170.
dGDP <=> dGTP. dGTP + Pyruvate <=> dGDP + Phosphoenolpyruvate (R01858, EC 2.7.1.40). Catalysed by pyruvate kinase: pyk.
dGDP <=> dGMP. ATP + dGMP <=> ADP + dGDP (R02090, EC 2.7.4.8). Catalysed by guanylate kinase: gmk.
dCDP <=> dCMP. ATP + dCMP <=> ADP + dCDP (R01665, EC 2.7.4.25). Catalysed by CMP/dCMP kinase: cmk.
L-Alanine <=> Pyruvate. L-Alanine + NAD+ + H2O <=> Pyruvate + Ammonia + NADH + H+ (R00396, EC 1.4.1.1). Catalysed by alanine dehydrogenase: ald (PBP221_61730).
L-Alanine <=> L-Aspartate. L-Aspartate <=> L-Alanine + CO2 (R00397, EC 4.1.1.12). Catalysed by aspartate 4-decarboxylase: PBP221_25960.
L-Alanine <=> D-Alanine (R00401, EC 5.1.1.1). Catalysed by alanine racemase: alr (PBP221_12450), alr (PBP221_82420).
(1R,6S)-1,6-Dihydroxycyclohexa-2,4-diene-1-carboxylate <=> Benzoate. Benzoate + NADPH + H+ + Oxygen <=> (1R,6S)-1,6-Dihydroxycyclohexa-2,4-diene-1-carboxylate + NADP+ (R05622, EC 1.14.12.10). Catalysed by benzoate/toluate 1,2-dioxygenase subunit alpha: benA; benzoate/toluate 1,2-dioxygenase subunit beta: benB; benzoate/toluate 1,2-dioxygenase reductase component: benC.
Formylmethanofuran <=> Formate. Formylmethanofuran + H2O <=> Formate + Methanofuran (R08060, EC 1.2.7.12). Catalysed by formylmethanofuran dehydrogenase subunit A: PBP221_72280; formylmethanofuran dehydrogenase subunit B: PBP221_72270; formylmethanofuran dehydrogenase subunit C: PBP221_72300.
Formate <=> CO2. Formate + NAD+ <=> H+ + CO2 + NADH (R00519, EC 1.17.1.9). Catalysed by formate dehydrogenase: PBP221_45260, PBP221_62150, PBP221_78680; formate dehydrogenase major subunit: fdhF (PBP221_07860), fdnG (PBP221_36680), fdnG (PBP221_65520); formate dehydrogenase iron-sulfur subunit: PBP221_07870; formate dehydrogenase subunit delta: PBP221_07850; formate dehydrogenase subunit gamma: PBP221_07880.
Formyl-CoA <=> Oxalyl-CoA. Oxalyl-CoA <=> Formyl-CoA + CO2 (R01908, EC 4.1.1.8). Catalysed by oxalyl-CoA decarboxylase: oxc (PBP221_39490).
Formyl-CoA + Oxalate <=> Oxalyl-CoA + Formate. Formyl-CoA + Oxalate <=> Formate + Oxalyl-CoA (R07290, EC 2.8.3.16). Catalysed by formyl-CoA transferase: frc (PBP221_39500), frc (PBP221_39530), frc (PBP221_39980).
Formate <=> Oxalate. Oxalate <=> Formate + CO2 (R00522, EC 4.1.1.2). Catalysed by oxalate decarboxylase: PBP221_62790.
L-Citrulline <=> L-Arginine. L-Arginine + H2O <=> L-Citrulline + Ammonia (R00552, EC 3.5.3.6). Catalysed by arginine deiminase: arcA (PBP221_48960).
4-Guanidinobutanamide <=> 4-Guanidinobutanoate. 4-Guanidinobutanamide + H2O <=> 4-Guanidinobutanoate + Ammonia (R03180, EC 3.5.1.4). Catalysed by amidase: PBP221_01130, PBP221_15210, PBP221_41370, PBP221_45340, PBP221_64590, PBP221_66060, PBP221_70340, PBP221_76540, PBP221_76770.
4-Guanidinobutanoate <=> 4-Aminobutanoate. 4-Guanidinobutanoate + H2O <=> 4-Aminobutanoate + Urea (R01990, EC 3.5.3.7). Catalysed by guanidinobutyrase: speB (PBP221_06900).
L-Arginine <=> D-Arginine (R00567, EC 5.1.1.10). Catalysed by amino-acid racemase: PBP221_11230.
L-Arginine <=> Octopine. Octopine + H2O + Acceptor <=> L-Arginine + Pyruvate + Reduced acceptor (R12707). Catalysed by octopine oxidase subunit B: PBP221_71450.
Indole <=> L-Tryptophan. L-Serine + Indole <=> L-Tryptophan + H2O (R00674, EC 4.2.1.20). Catalysed by tryptophan synthase alpha chain: trpA; tryptophan synthase beta chain: trpB.
3-Dehydroshikimate <=> Shikimate. Shikimate + PQQ <=> 3-Dehydroshikimate + PQQH2 (R02415, EC 1.1.5.8). Catalysed by quinate dehydrogenase (quinone): PBP221_79670.
Pyridoxal phosphate <=> Pyridoxamine phosphate. Pyridoxamine phosphate + H2O + Oxygen <=> Pyridoxal phosphate + Ammonia + Hydrogen peroxide (R00277, EC 1.4.3.5). Catalysed by pyridoxamine 5'-phosphate oxidase: pdxH.
Pyridoxamine phosphate <=> Pyridoxamine. ATP + Pyridoxamine <=> ADP + Pyridoxamine phosphate (R02493, EC 2.7.1.35). Catalysed by pyridoxine kinase: pdxY.
D-Gluconic acid <=> D-Glucono-1,5-lactone. D-Glucono-1,5-lactone + H2O <=> D-Gluconic acid (R01519, EC 3.1.1.17). Catalysed by gluconolactonase: PBP221_54710, PBP221_66660.
D-Glucono-1,5-lactone <=> D-Glucose. D-Glucose + Quinone <=> D-Glucono-1,5-lactone + Hydroquinone (R00305, EC 1.1.5.9). Catalysed by glucose dehydrogenase: PBP221_36150.
D-Glucono-1,5-lactone <=> D-Glucose. D-Glucose + Ubiquinone <=> D-Glucono-1,5-lactone + Ubiquinol (R06620, EC 1.1.5.2). Catalysed by quinoprotein glucose dehydrogenase: PBP221_80250.
D-Gluconic acid <=> 6-Phospho-D-gluconate. ATP + D-Gluconic acid <=> ADP + 6-Phospho-D-gluconate (R01737, EC 2.7.1.12). Catalysed by gluconokinase: PBP221_27600.
2-Dehydro-3-deoxy-D-gluconate <=> (4S)-4,6-Dihydroxy-2,5-dioxohexanoate. 2-Dehydro-3-deoxy-D-gluconate + NAD+ <=> (4S)-4,6-Dihydroxy-2,5-dioxohexanoate + NADH + H+ (R01542, EC 1.1.1.127). Catalysed by 2-dehydro-3-deoxy-D-gluconate 5-dehydrogenase: kduD (PBP221_68300).
O-Phospho-L-serine <=> L-Cysteine. O-Phospho-L-serine + Hydrogen sulfide <=> L-Cysteine + Orthophosphate (R07274, EC 2.5.1.47). Catalysed by cysteine synthase: PBP221_69840.
Thymine <=> Thymidine. Thymidine + Orthophosphate <=> Thymine + 2-Deoxy-D-ribose 1-phosphate (R01570, EC 2.4.2.2, 2.4.2.4). Catalysed by thymidine phosphorylase: phnN (PBP221_76510); purine/pyrimidine-nucleoside phosphorylase: PBP221_71390.
Thymidine <=> dTMP. dTMP + H2O <=> Thymidine + Orthophosphate (R01569, EC 3.1.3.5). Catalysed by 5'-nucleotidase: PBP221_03850; 5'/3'-nucleotidase: surE.
7,8-Diaminononanoate <=> 8-Amino-7-(carboxyamino)nonanoate. 7,8-Diaminononanoate + CO2 <=> 8-Amino-7-(carboxyamino)nonanoate (R12933, EC 6.3.3.3). Catalysed by dethiobiotin synthetase: bioD.
Pimeloyl-CoA <=> 6-Carboxyhex-2-enoyl-CoA. Pimeloyl-CoA + NAD+ <=> 6-Carboxyhex-2-enoyl-CoA + NADH + H+ (R05311, EC 1.3.1.62). Catalysed by pimeloyl-CoA dehydrogenase large subunit: PBP221_22220; pimeloyl-CoA dehydrogenase small subunit: PBP221_22210.
3-Hydroxypimeloyl-CoA <=> 3-Oxopimeloyl-CoA. 3-Hydroxypimeloyl-CoA + NAD+ <=> 3-Oxopimeloyl-CoA + NADH + H+ (R05305, EC 1.1.1.35). Catalysed by 3-hydroxyacyl-CoA dehydrogenase: PBP221_04020, PBP221_16720, PBP221_57890, PBP221_58030, PBP221_81150.

Name of this pathway: Metabolic pathways - Paraburkholderia sp. 22B1P
KEGG pathway pazz01100
